Citrate cycle (TCA cycle) in Ethanoligenens harbinense (strain DSM 18485 / JCM 12961 / CGMCC 1.5033 / YUAN-3)
Subsystem of Path2Models BMID000000140626, a genome-scale metabolic model of Ethanoligenens harbinense (strain DSM 18485 / JCM 12961 / CGMCC 1.5033 / YUAN-3). It holds 17 reactions and 21 genes.
The model assigns no subsystems; reactions are grouped by the KEGG pathway of their KEGG reaction, so a group may be only a fragment of its pathway. Arrows are two-way because the pipeline did not curate directions.

1. (S)-malate hydro-lyase (fumarate-forming), EC 4.2.1.2
   H2O + fumarate(2-) ⇌ (S)-malate  (intracellular)
   Genes: Ethha_0737 or Ethha_0738 or MetaCyc_GIWT_755_MONOMER
   KEGG R01082

2. (S)-malate:NAD+ oxidoreductase, EC 1.1.1.299, 1.1.1.37, 1.1.1.38
   H(+) + NADH(2-) + oxaloacetate ⇌ NAD(+) + (S)-malate  (intracellular)
   Genes: MetaCyc_GIWT_2770_MONOMER
   KEGG R00342

3. Isocitrate:NAD+ oxidoreductase (decarboxylating), EC 1.1.1.286, 1.1.1.41
   NAD(+) + isocitrate(3-) ⇌ NADH(2-) + CO(2) + 2-oxoglutarate  (intracellular)
   Genes: Ethha_1387
   KEGG R00709

4. 2-oxoglutarate:ferredoxin oxidoreductase (decarboxylating), EC 1.2.7.3
   2 H(+) + CO(2) + 2 reduced ferredoxin + succinyl-CoA(5-) ⇌ CoA + 2 oxidized ferredoxin + 2-oxoglutarate  (intracellular)
   Genes: Ethha_0231 or Ethha_0232 or Ethha_0233 or Ethha_0234
   KEGG R01197

5. R00621, EC 1.2.4.2
   2 H(+) + 2-oxoglutarate + Thiamine diphosphate ⇌ CO(2) + 3-Carboxy-1-hydroxypropyl-ThPP  (intracellular)
   Genes: Ethha_0231 or Ethha_0232 or Ethha_0233 or Ethha_0234
   KEGG R00621

6. R03316, EC 1.2.4.2
   [Dihydrolipoyllysine-residue succinyltransferase] S-succinyldihydrolipoyllysine + Thiamine diphosphate ⇌ 3-Carboxy-1-hydroxypropyl-ThPP + Enzyme N6-(lipoyl)lysine  (intracellular)
   Genes: Ethha_0231 or Ethha_0232 or Ethha_0233 or Ethha_0234
   KEGG R03316

7. enzyme N6-(dihydrolipoyl)lysine:NAD+ oxidoreductase, EC 1.8.1.4
   H(+) + NADH(2-) + Enzyme N6-(lipoyl)lysine ⇌ dihydrolipoylprotein + NAD(+)  (intracellular)
   Genes: Ethha_0231 or Ethha_0232 or Ethha_0233 or Ethha_0234
   KEGG R07618

8. succinyl-CoA:enzyme N6-(dihydrolipoyl)lysine S-succinyltransferase, EC 2.3.1.61
   dihydrolipoylprotein + succinyl-CoA(5-) ⇌ CoA + [Dihydrolipoyllysine-residue succinyltransferase] S-succinyldihydrolipoyllysine  (intracellular)
   Genes: Ethha_0231 or Ethha_0232 or Ethha_0233 or Ethha_0234
   KEGG R02570

9. pyruvate:thiamin diphosphate acetaldehydetransferase (decarboxylating), EC 1.2.4.1, 2.2.1.6, 4.1.1.1
   H(+) + H(+) + pyruvate + Thiamine diphosphate ⇌ CO(2) + 2-Hydroxyethyl-ThPP  (intracellular)
   Genes: Ethha_0181 or Ethha_0182 or Ethha_0929
   KEGG R00014

10. pyruvate:ferredoxin 2-oxidoreductase (CoA-acetylating), EC 1.2.7.-, 1.2.7.1
   H(+) + CO(2) + reduced ferredoxin + acetyl-CoA(4-) ⇌ CoA + oxidized ferredoxin + pyruvate  (intracellular)
   Genes: Ethha_1657 or Ethha_2733 or MetaCyc_GIWT_2798_MONOMER
   KEGG R01196

11. Pyruvate:carbon-dioxide ligase (ADP-forming), EC 6.4.1.1
   pyruvate + ATP + bicarbonate ⇌ H(+) + oxaloacetate + ADP + phosphate  (intracellular)
   Genes: Ethha_1006 or MetaCyc_GIWT_1032_MONOMER
   KEGG R00344

12. acetyl-CoA:oxaloacetate C-acetyltransferase (thioester-hydrolysing), EC 2.3.3.1, 2.3.3.3, 4.1.3.7
   H2O + acetyl-CoA(4-) + oxaloacetate ⇌ H(+) + CoA + citrate  (intracellular)
   Genes: Ethha_0775 or MetaCyc_GIWT_794_MONOMER
   KEGG R00351

13. citrate hydro-lyase (cis-aconitate-forming), EC 4.2.1.3, 4.2.1.4
   H2O + cis-aconitate(3-) ⇌ citrate  (intracellular)
   Genes: Ethha_1388 or MetaCyc_GIWT_1425_MONOMER
   KEGG R01325

14. acetyl-CoA:oxaloacetate C-acetyltransferase [(pro-S)-carboxymethyl-forming, ADP-phosphorylating], EC 2.3.3.8, 4.1.3.6
   CoA + citrate + ATP ⇌ acetyl-CoA(4-) + oxaloacetate + ADP + phosphate  (intracellular)
   Genes: Ethha_0775
   KEGG R00352

15. oxalosuccinate carboxy-lyase (2-oxoglutarate-forming), EC 1.1.1.41, 1.1.1.42, 4.1.1.-
   H(+) + oxalatosuccinate(3-) ⇌ CO(2) + 2-oxoglutarate  (intracellular)
   Genes: Ethha_1387
   KEGG R00268

16. isocitrate hydro-lyase (cis-aconitate-forming), EC 4.2.1.3
   H2O + cis-aconitate(3-) ⇌ isocitrate(3-)  (intracellular)
   Genes: Ethha_1388
   KEGG R01900

17. Isocitrate:NADP+ oxidoreductase, EC 1.1.1.42
   H(+) + oxalatosuccinate(3-) + NADPH ⇌ NADP(+) + isocitrate(3-)  (intracellular)
   Genes: Ethha_1387
   KEGG R01899